Valine, leucine and isoleucine degradation in Methanobrevibacter ruminantium (strain ATCC 35063 / DSM 1093 / JCM 13430 / M1)
Subsystem of Path2Models BMID000000141367, a genome-scale metabolic model of Methanobrevibacter ruminantium (strain ATCC 35063 / DSM 1093 / JCM 13430 / M1). It holds 15 reactions and 16 genes.
The model assigns no subsystems; reactions are grouped by the KEGG pathway of their KEGG reaction, so a group may be only a fragment of its pathway. Arrows are two-way because the pipeline did not curate directions.

1. acetyl-CoA:acetoacetyl-CoA C-acetyltransferase (thioester-hydrolysing, carboxymethyl-forming) (MNXR2982_i), EC 2.3.3.10, 4.1.3.5
   H(+) + CoA + (3S)-3-hydroxy-3-methylglutaryl-CoA(5-) ⇌ acetoacetyl-CoA(4-) + H2O + acetyl-CoA(4-)  (intracellular)
   Genes: MRU_RS08200

2. Acetyl-CoA:acetyl-CoA C-acetyltransferase (MNXR341_i), EC 2.3.1.16, 2.3.1.9
   CoA + acetoacetyl-CoA(4-) ⇌ 2 acetyl-CoA(4-)  (intracellular)
   Genes: MRU_RS08195

3. L-Isoleucine:oxygen oxidoreductase (deaminating) (MNXR5949_i), EC 1.4.3.2
   H2O + L-isoleucine zwitterion + dioxygen ⇌ NH4(+) + hydrogen peroxide + (S)-3-methyl-2-oxovalerate  (intracellular)
   Genes: MRU_RS10595

4. L-Isoleucine:2-oxoglutarate aminotransferase (MNXR31743_i), EC 2.6.1.42, 2.6.1.67
   2-oxoglutarate + L-isoleucine zwitterion ⇌ (S)-3-methyl-2-oxovalerate + L-glutamate  (intracellular)
   Genes: MRU_RS10595 or MetaCyc_GHDG_2171_MONOMER

5. (S)-3-methyl-2-oxopentanoate:ferredoxin oxidoreductase (decarboxylating; CoA-2-methylbutanoylating) (MNXR36525_i), EC 1.2.7.7
   H(+) + CO(2) + 2 reduced ferredoxin + 2-methylbutanoyl-CoA ⇌ CoA + 2 oxidized ferredoxin + (S)-3-methyl-2-oxovalerate  (intracellular)
   Genes: MRU_RS07150 or vorB or MRU_RS07160

6. R07603 (MNXR60447_i), EC 1.2.4.4
   2 H(+) + (S)-3-methyl-2-oxovalerate + Thiamine diphosphate ⇌ CO(2) + 2-Methyl-1-hydroxybutyl-TPP  (intracellular)
   Genes: MRU_RS02395

7. R07604 (MNXR60448_i), EC 1.2.4.4
   H(+) + [Dihydrolipoyllysine-residue (2-methylpropanoyl)transferase] S-(2-methylbutanoyl)dihydrolipoyllysine + Thiamine diphosphate ⇌ 2-Methyl-1-hydroxybutyl-TPP + Enzyme N6-(lipoyl)lysine  (intracellular)
   Genes: MRU_RS02395

8. enzyme N6-(dihydrolipoyl)lysine:NAD+ oxidoreductase (MNXR60456_i), EC 1.8.1.4
   H(+) + NADH(2-) + Enzyme N6-(lipoyl)lysine ⇌ dihydrolipoylprotein + NAD(+)  (intracellular)
   Genes: MRU_RS02395 or MRU_RS09145 or MRU_RS09150 or MRU_RS09155 or MRU_RS09160 or porC or porD or porA or porB

9. (S)-2-methylbutanoyl-CoA:enzyme N6-(dihydrolipoyl)lysine S-(2-methylbutanoyl)transferase (MNXR59455_i), EC 2.3.1.168
   dihydrolipoylprotein + 2-methylbutanoyl-CoA ⇌ CoA + [Dihydrolipoyllysine-residue (2-methylpropanoyl)transferase] S-(2-methylbutanoyl)dihydrolipoyllysine  (intracellular)
   Genes: MRU_RS02395

10. L-leucine:NAD+ oxidoreductase (deaminating) (MNXR5732_i), EC 1.4.1.9
   H(+) + NADH(2-) + NH4(+) + 4-methyl-2-oxopentanoate ⇌ L-leucine zwitterion + H2O + NAD(+)  (intracellular)
   Genes: MRU_RS10595

11. L-Leucine:2-oxoglutarate aminotransferase (MNXR31792_i), EC 2.6.1.42, 2.6.1.6, 2.6.1.67
   4-methyl-2-oxopentanoate + L-glutamate ⇌ L-leucine zwitterion + 2-oxoglutarate  (intracellular)
   Genes: MRU_RS10595 or MetaCyc_GHDG_2171_MONOMER

12. L-Valine:2-oxoglutarate aminotransferase (MNXR32586_i), EC 2.6.1.42, 2.6.1.6
   3-methyl-2-oxobutanoate + L-glutamate ⇌ L-valine zwitterion + 2-oxoglutarate  (intracellular)
   Genes: MRU_RS10595 or MetaCyc_GHDG_2171_MONOMER

13. L-Valine:NAD+ oxidoreductase(deaminating) (MNXR14818_i), EC 1.4.1.23, 1.4.1.9
   H(+) + NADH(2-) + NH4(+) + 3-methyl-2-oxobutanoate ⇌ L-valine zwitterion + H2O + NAD(+)  (intracellular)
   Genes: MRU_RS10595

14. 4-methyl-2-oxopentanoate:ferredoxin oxidoreductase (decarboxylating; CoA-3-methylbutanoylating) (MNXR18221_i), EC 1.2.7.7
   H(+) + CO(2) + 2 reduced ferredoxin + isovaleryl-CoA ⇌ CoA + 2 oxidized ferredoxin + 4-methyl-2-oxopentanoate  (intracellular)
   Genes: MRU_RS07150 or vorB or MRU_RS07160

15. 3-methyl-2-oxobutanoate:ferredoxin oxidoreductase (decarboxylating;CoA-2-methylpropanoylating) (MNXR57134_i), EC 1.2.7.7
   H(+) + CO(2) + reduced ferredoxin + isobutyryl-CoA ⇌ CoA + oxidized ferredoxin + 3-methyl-2-oxobutanoate  (intracellular)
   Genes: MRU_RS07150 or vorB or MRU_RS07160

Genes: MRU_RS02395, MRU_RS09145, MRU_RS09150, MRU_RS09155, MRU_RS09160, porC, porD, porA, porB, MRU_RS08195, MRU_RS08200, MRU_RS10595, MetaCyc_GHDG_2171_MONOMER, MRU_RS07150, vorB, MRU_RS07160